Fatty acid biosynthesis in Neisseria gonorrhoeae TCDC-NG08107
Subsystem of 940296.3 (emmamglass/PATHGENN), a genome-scale metabolic model of Neisseria gonorrhoeae TCDC-NG08107. It holds 39 reactions and 18 genes.
The model file names no subsystems; reactions are grouped by the subsystem or pathway that their identifiers have in BiGG, VMH, KEGG or MetaCyc, so a group may be only a fragment of its pathway.
Identifiers like nme:NMB0336 are KEGG genes, often of other species, which seem to stand in for this genome's matching genes.

1. C-acyltransferase(decarboxylating, oxoacyl- and enoyl-reducing) (rxn31275_c), EC 1.3.1.9, 2.3.1.86
   NAD + Myristoyl-ACP <=> (2E)-Tetradecenoyl-[acp] + NADH + 2 H+  (cytosol)
   Genes: nme:NMB0336

2. C-acyltransferase(decarboxylating, oxoacyl- and enoyl-reducing and (rxn30116_c), EC 1.3.1.10, 2.3.1.85
   NADP + Myristoyl-ACP <=> NADPH + 2 H+ + (2E)-Tetradecenoyl-[acp]  (cytosol)
   Genes: nme:NMB0336

3. Fatty-Acid Synthase (rxn31326_c), EC 2.3.1.85, 2.3.1.86, 4.2.1.59
   HMA <=> H2O + (2E)-Tetradecenoyl-[acp]  (cytosol)
   Genes: nmq:NMBM04240196_0186

4. Fatty-Acid Synthase (rxn31323_c), EC 2.3.1.85, 2.3.1.86, 4.2.1.58
   (R)-3-Hydroxyoctanoyl-[acyl-carrier protein] <=> H2O + (2E)-Octenoyl-[acp]  (cytosol)
   Genes: nmq:NMBM04240196_0186

5. Enoyl-[Acyl-Carrier-Protein] Reductase (Nadph) (N-C8:0) (rxn34718_c), EC 1.3.1.10, 1.3.1.39, 2.3.1.85
   (2E)-Octenoyl-[acp] + NADPH + H+ <=> Octanoyl-ACP + NADP  (cytosol)
   Genes: nme:NMB0336

6. Trans Oct-2-Enoyl-[Acp] Reductase (rxn25746_c), EC 1.3.1.9, 2.3.1.86
   NAD + Octanoyl-ACP <=> NADH + H+ + (2E)-Octenoyl-[acp]  (cytosol)
   Genes: nme:NMB0336

7. 3-oxo-decanoyl-[acyl-carrier protein] synthase (rxn38486_c), EC 2.3.1.179, 2.3.1.180, 2.3.1.41
   Octanoyl-ACP + Malonyl-acyl-carrierprotein- <=> 3-oxodecanoyl-acp + CO2 + ACP  (cytosol)
   Genes: ngo:NGO1763 or ngk:NGK_1583 or nmd:NMBG2136_1575 or nla:NLA_5780 or dvn:HQ394_00695

8. (3R)-3-Hydroxydecanoyl-[acyl-carrier-protein]:NADP+ oxidoreductase (rxn31255_c), EC 1.1.1.100, 2.3.1.85, 2.3.1.86
   NADP + (R)-3-Hydroxydecanoyl-[acyl-carrier protein] <=> NADPH + H+ + 3-oxodecanoyl-acp  (cytosol)
   Genes: ngo:NGO2163 or ngk:NGK_1582 or pms:KNP414_06812

9. 3-oxo-hexanoyl-[acyl-carrier protein] synthase (rxn38482_c), EC 2.3.1.179, 2.3.1.180, 2.3.1.41
   Malonyl-acyl-carrierprotein- + Butyryl-ACP <=> 3-Oxohexanoyl-[acp] + CO2 + ACP  (cytosol)
   Genes: ngo:NGO1763 or ngk:NGK_1583 or nmd:NMBG2136_1575 or nla:NLA_5780 or dvn:HQ394_00695

10. 3-Hydroxyhexanoyl-[Acyl-Carrier Protein] Reductase (rxn38484_c), EC 1.1.1.100, 2.3.1.85, 2.3.1.86
   NADP + D-3-Hydroxyhexanoyl-[acp] <=> NADPH + 3-Oxohexanoyl-[acp]  (cytosol)
   Genes: ngo:NGO2163 or ngk:NGK_1582 or pms:KNP414_06812

11. 3-oxoacyl-[acyl-carrier-protein] synthase (rxn31276_c), EC 2.3.1.179, 2.3.1.180, 2.3.1.41
   Myristoyl-ACP + Malonyl-acyl-carrierprotein- <=> 3-oxohexadecanoyl-acp + CO2 + ACP  (cytosol)
   Genes: ngo:NGO1763 or ngk:NGK_1583 or nmd:NMBG2136_1575 or nla:NLA_5780 or dvn:HQ394_00695

12. (3R)-3-Hydroxypalmitoyl-[acyl-carrier-protein]:NADP+ oxidoreductase (rxn31257_c), EC 1.1.1.100, 2.3.1.85, 2.3.1.86
   NADP + 2 H+ + R-3-hydroxypalmitoyl-acyl-carrierprotein- <=> NADPH + 3-oxohexadecanoyl-acp  (cytosol)
   Genes: ngo:NGO2163 or ngk:NGK_1582 or pms:KNP414_06812

13. Beta-Ketoacyl-Acp Synthetase (rxn38490_c), EC 2.3.1.179, 2.3.1.180, 2.3.1.41
   Dodecanoyl-ACP + Malonyl-acyl-carrierprotein- <=> 3-oxotetradecanoyl-acp + CO2 + ACP  (cytosol)
   Genes: ngo:NGO1763 or ngk:NGK_1583 or nmd:NMBG2136_1575 or nla:NLA_5780 or dvn:HQ394_00695

14. 3-Oxo-Meristoyl-[Acyl-Carrier Protein] Reductase (rxn38492_c), EC 1.1.1.100, 2.3.1.85, 2.3.1.86
   NADP + HMA <=> NADPH + 3-oxotetradecanoyl-acp  (cytosol)
   Genes: ngo:NGO2163 or ngk:NGK_1582 or pms:KNP414_06812

15. 3-oxo-octanoyl-[acyl-carrier protein] synthase (rxn38485_c), EC 2.3.1.179, 2.3.1.180, 2.3.1.41
   H+ + Hexanoyl-ACP + Malonyl-acyl-carrierprotein- <=> 3-oxooctanoyl-acp + CO2 + ACP  (cytosol)
   Genes: ngo:NGO1763 or ngk:NGK_1583 or nmd:NMBG2136_1575 or nla:NLA_5780 or dvn:HQ394_00695

16. (3R)-3-Hydroxyoctanoyl-[acyl-carrier-protein]:NADP+ oxidoreductase (rxn31256_c), EC 1.1.1.100, 2.3.1.85, 2.3.1.86
   NADP + (R)-3-Hydroxyoctanoyl-[acyl-carrier protein] <=> NADPH + H+ + 3-oxooctanoyl-acp  (cytosol)
   Genes: ngo:NGO2163 or ngk:NGK_1582 or pms:KNP414_06812

17. Acetoacetyl-[Acyl-Carrier Protein] Synthase (rxn37965_c), EC 2.3.1.179, 2.3.1.180, 2.3.1.41
   Acetyl-ACP + Malonyl-acyl-carrierprotein- <=> Acetoacetyl-ACP + CO2 + ACP  (cytosol)
   Genes: ngo:NGO1763 or ngk:NGK_1583 or nmd:NMBG2136_1575 or nla:NLA_5780 or dvn:HQ394_00695

18. (3R)-3-Hydroxybutanoyl-[acyl-carrier protein]:NADP+ oxidoreductase (rxn31254_c), EC 1.1.1.100, 2.3.1.85, 2.3.1.86
   NADP + (R)-3-Hydroxybutanoyl-[acyl-carrier protein] <=> NADPH + Acetoacetyl-ACP  (cytosol)
   Genes: ngo:NGO2163 or ngk:NGK_1582 or pms:KNP414_06812

19. 3-oxo-dodecanoyl-[acyl-carrier protein] synthase (rxn38487_c), EC 2.3.1.179, 2.3.1.180, 2.3.1.41
   Decanoyl-ACP + Malonyl-acyl-carrierprotein- <=> 3-oxododecanoyl-acp + CO2 + ACP  (cytosol)
   Genes: ngo:NGO1763 or ngk:NGK_1583 or nmd:NMBG2136_1575 or nla:NLA_5780 or dvn:HQ394_00695

20. 3-Oxo-Dodecanoyl-[Acyl-Carrier Protein] Reductase (rxn38489_c), EC 1.1.1.100, 2.3.1.85, 2.3.1.86
   NADP + D-3-Hydroxydodecanoyl-[acp] <=> NADPH + 3-oxododecanoyl-acp  (cytosol)
   Genes: ngo:NGO2163 or ngk:NGK_1582 or pms:KNP414_06812

21. 3-Oxoacyl-[Acyl-Carrier-Protein] Synthase Homolog (rxn30096_c), EC 2.3.1.-, 2.3.1.179, 2.3.1.41
   H+ + hexadecanoyl-acp + Malonyl-acyl-carrierprotein- <=> 3-Oxostearoyl-[acp] + CO2 + ACP  (cytosol)
   Genes: ngo:NGO1763 or ngk:NGK_1583 or nmd:NMBG2136_1575 or nla:NLA_5780 or dvn:HQ394_00695

22. FabD (rxn30156_c), EC 2.3.1.39, 2.3.1.85, 2.3.1.86
   H+ + Malonyl-CoA + ACP <=> CoA + Malonyl-acyl-carrierprotein-  (cytosol)
   Genes: ngk:NGK_2645

23. Fatty-Acid Synthase (rxn31322_c), EC 2.3.1.85, 2.3.1.86, 4.2.1.58
   D-3-Hydroxyhexanoyl-[acp] <=> H2O + (2E)-Hexenoyl-[acp]  (cytosol)
   Genes: nmq:NMBM04240196_0186

24. Enoyl-[Acyl-Carrier-Protein] Reductase (Nadph) (N-C6:0) (rxn34717_c), EC 1.3.1.10, 1.3.1.39, 2.3.1.85
   (2E)-Hexenoyl-[acp] + NADPH + H+ <=> Hexanoyl-ACP + NADP  (cytosol)
   Genes: nme:NMB0336

25. Trans Hex-2-Enoyl-[Acp]-Reductase (rxn25745_c), EC 1.3.1.9, 2.3.1.86
   NAD + Hexanoyl-ACP <=> NADH + H+ + (2E)-Hexenoyl-[acp]  (cytosol)
   Genes: nme:NMB0336

26. Fatty-Acid Synthase (rxn31324_c), EC 2.3.1.85, 2.3.1.86, 4.2.1.58
   (R)-3-Hydroxydecanoyl-[acyl-carrier protein] <=> H2O + H+ + (2E)-Decenoyl-[acp]  (cytosol)
   Genes: nmq:NMBM04240196_0186

27. 2enoyl-acp reductase (c10:0) (rxn31272_c), EC 1.3.1.9, 2.3.1.86
   Decanoyl-ACP + NAD <=> (2E)-Decenoyl-[acp] + NADH + 2 H+  (cytosol)
   Genes: nme:NMB0336

28. Enoyl-[Acyl-Carrier-Protein] Reductase (Nadph) (N-C10:0) (rxn34709_c), EC 1.3.1.10, 2.3.1.85
   NADPH + 2 H+ + (2E)-Decenoyl-[acp] <=> NADP + Decanoyl-ACP  (cytosol)
   Genes: nme:NMB0336

29. Crotonoyl-[Acyl-Carrier-Protein] Hydratase (rxn31321_c), EC 4.2.1.58
   (R)-3-Hydroxybutanoyl-[acyl-carrier protein] <=> H2O + But-2-enoyl-[acyl-carrier protein]  (cytosol)
   Genes: nmq:NMBM04240196_0186

30. 2enoyl-acp reductase (c4:0) (rxn31253_c), EC 1.3.1.9, 2.3.1.86
   Butyryl-ACP + NAD <=> But-2-enoyl-[acyl-carrier protein] + NADH + 2 H+  (cytosol)
   Genes: nme:NMB0336

31. Enoyl-[Acyl-Carrier-Protein] Reductase (Nadph) (N-C4:0) (rxn34716_c), EC 1.3.1.10
   NADPH + 2 H+ + But-2-enoyl-[acyl-carrier protein] <=> NADP + Butyryl-ACP  (cytosol)
   Genes: nme:NMB0336

32. Fatty-Acid Synthase (rxn31325_c), EC 2.3.1.85, 2.3.1.86, 4.2.1.58
   D-3-Hydroxydodecanoyl-[acp] <=> H2O + (2E)-Dodecenoyl-[acp]  (cytosol)
   Genes: nmq:NMBM04240196_0186

33. Trans Dodec-2-Enoyl-[Acp] Reductase (rxn25749_c), EC 1.3.1.9, 2.3.1.86
   Dodecanoyl-ACP + NAD <=> (2E)-Dodecenoyl-[acp] + NADH + 2 H+  (cytosol)
   Genes: nme:NMB0336

34. Enoyl-[Acyl-Carrier-Protein] Reductase (Nadph) (N-C12:0) (rxn34710_c), EC 1.3.1.10, 1.3.1.39, 2.3.1.85
   NADPH + 2 H+ + (2E)-Dodecenoyl-[acp] <=> NADP + Dodecanoyl-ACP  (cytosol)
   Genes: nme:NMB0336

35. Fatty-Acid Synthase (rxn31327_c), EC 2.3.1.85, 2.3.1.86, 4.2.1.61
   R-3-hydroxypalmitoyl-acyl-carrierprotein- + 2 H+ <=> H2O + (2E)-Hexadecenoyl-[acp]  (cytosol)
   Genes: nmq:NMBM04240196_0186

36. Hexadecanoyl-[Acyl-Carrier Protein:Malonyl-Coa (rxn31887_c), EC 1.3.1.10, 2.3.1.85
   (2E)-Hexadecenoyl-[acp] + NADPH + H+ <=> hexadecanoyl-acp + NADP  (cytosol)
   Genes: nme:NMB0336

37. 2enoyl-acp reductase (c16:0) (rxn31277_c), EC 1.3.1.9, 2.3.1.86
   NAD + hexadecanoyl-acp <=> NADH + H+ + (2E)-Hexadecenoyl-[acp]  (cytosol)
   Genes: nme:NMB0336

38. Acyl-Coenzyme A Ligase (rxn37337_c), EC 6.2.1.3
   Palmitate + ATP + CoA => PPi + AMP + H+ + Palmitoyl-CoA  (cytosol)
   Genes: bgm:CAL15_20670 or nmc:NMC1207 or ngk:NGK_0299

39. ACCOACr (rxn38011_c), EC 6.4.1.2
   ATP + Acetyl-CoA + H2CO3 => ADP + Phosphate + H+ + Malonyl-CoA  (cytosol)
   Genes: ngo:NGO0044 or ngo:NGO0821 or ngk:NGK_0384 or ngo:NGO0045